761_or_mb1_mdr_rdr_dp_mb2_lib_bz_fix (JorgeAEP/JorgeEspejel_MasterThesis): Transport, Inner Membrane (part 1 of 2)
Organism: an organism or community that the file does not name
270 reactions and 215 genes.
The model file names no subsystems; reactions are grouped by the subsystem or pathway that their identifiers have in BiGG, VMH, KEGG or MetaCyc, so a group may be only a fragment of its pathway.

1. 1,2 diacylglycerol transport via flipping (periplasm to cytoplasm, n-C12:0) (12DGR120tipp)
   1,2-Diacyl-sn-glycerol (didodecanoyl, n-C12:0) [periplasm] -> 1,2-Diacyl-sn-glycerol (didodecanoyl, n-C12:0) [cytosol]

2. 1,2 diacylglycerol transport via flipping (periplasm to cytoplasm, n-C14:0) (12DGR140tipp)
   1,2-Diacyl-sn-glycerol (ditetradecanoyl, n-C14:0) [periplasm] -> 1,2-Diacyl-sn-glycerol (ditetradecanoyl, n-C14:0) [cytosol]

3. 1,2 diacylglycerol transport via flipping (periplasm to cytoplasm, n-C14:1) (12DGR141tipp)
   1,2-Diacyl-sn-glycerol (ditetradec-7-enoyl, n-C14:1) [periplasm] -> 1,2-Diacyl-sn-glycerol (ditetradec-7-enoyl, n-C14:1) [cytosol]

4. 1,2 diacylglycerol transport via flipping (periplasm to cytoplasm, n-C16:1) (12DGR161tipp)
   1,2-Diacyl-sn-glycerol (dihexadec-9-enoyl, n-C16:1) [periplasm] -> 1,2-Diacyl-sn-glycerol (dihexadec-9-enoyl, n-C16:1) [cytosol]

5. 1,2 diacylglycerol transport via flipping (periplasm to cytoplasm, n-C18:0) (12DGR180tipp)
   1,2-Diacyl-sn-glycerol (dioctadecanoyl, n-C18:0) [periplasm] -> 1,2-Diacyl-sn-glycerol (dioctadecanoyl, n-C18:0) [cytosol]

6. 2 5 diketo D gluconate transport via proton symport  reversible  periplasm (25DKGLCNt2rpp)
   2,5-diketo-D-gluconate [periplasm] + H+ [periplasm] -> 2,5-diketo-D-gluconate [cytosol] + H+ [cytosol]

7. 2-Acyl-sn-glycero-3-phosphatidate (n-C16:0) transporter via facilitated diffusion (periplasm) (2AGPA160tipp)
   2-hexadecanoyl-sn-glycerol 3-phosphate [periplasm] -> 2-hexadecanoyl-sn-glycerol 3-phosphate [cytosol]
   Genes: CMKDEE_02186

8. 2-Acyl-sn-glycero-3-phosphatidate (n-C16:1) transporter via facilitated diffusion (periplasm) (2AGPA161tipp)
   2-hexadec-9-enoyl-sn-glycerol 3-phosphate [periplasm] -> 2-hexadec-9-enoyl-sn-glycerol 3-phosphate [cytosol]
   Genes: CMKDEE_02186

9. 2-Acyl-sn-glycero-3-phosphatidate (n-C18:1) transporter via facilitated diffusion (periplasm) (2AGPA181tipp)
   2-octadec-11-enoyl-sn-glycerol 3-phosphate [periplasm] -> 2-octadec-11-enoyl-sn-glycerol 3-phosphate [cytosol]
   Genes: CMKDEE_02186

10. 2-Acyl-sn-glycero-3-phosphoethanolamine (n-C12:0) transporter via facilitated diffusion (periplasm) (2AGPE120tipp)
   2-Acyl-sn-glycero-3-phosphoethanolamine (n-C12:0) [periplasm] -> 2-Acyl-sn-glycero-3-phosphoethanolamine (n-C12:0) [cytosol]
   Genes: CMKDEE_02186

11. 2-Acyl-sn-glycero-3-phosphoethanolamine (n-C14:0) transporter via facilitated diffusion (periplasm) (2AGPE140tipp)
   2-Acyl-sn-glycero-3-phosphoethanolamine (n-C14:0) [periplasm] -> 2-Acyl-sn-glycero-3-phosphoethanolamine (n-C14:0) [cytosol]
   Genes: CMKDEE_02186

12. 2-Acyl-sn-glycero-3-phosphoethanolamine (n-C14:1) transporter via facilitated diffusion (periplasm) (2AGPE141tipp)
   2-Acyl-sn-glycero-3-phosphoethanolamine (n-C14:1) [periplasm] -> 2-Acyl-sn-glycero-3-phosphoethanolamine (n-C14:1) [cytosol]
   Genes: CMKDEE_02186

13. 2-Acyl-sn-glycero-3-phosphoethanolamine (n-C16:0) transporter via facilitated diffusion (periplasm) (2AGPE160tipp)
   2-Acyl-sn-glycero-3-phosphoethanolamine (n-C16:0) [periplasm] -> 2-Acyl-sn-glycero-3-phosphoethanolamine (n-C16:0) [cytosol]
   Genes: CMKDEE_00898 or CMKDEE_02186

14. 2-Acyl-sn-glycero-3-phosphoethanolamine (n-C16:1) transporter via facilitated diffusion (periplasm) (2AGPE161tipp)
   2-Acyl-sn-glycero-3-phosphoethanolamine (n-C16:1) [periplasm] -> 2-Acyl-sn-glycero-3-phosphoethanolamine (n-C16:1) [cytosol]
   Genes: CMKDEE_00898 or CMKDEE_02186

15. 2-Acyl-sn-glycero-3-phosphoethanolamine (n-C18:0) transporter via facilitated diffusion (periplasm) (2AGPE180tipp)
   2-Acyl-sn-glycero-3-phosphoethanolamine (n-C18:0) [periplasm] -> 2-Acyl-sn-glycero-3-phosphoethanolamine (n-C18:0) [cytosol]
   Genes: CMKDEE_00898 or CMKDEE_02186

16. 2-Acyl-sn-glycero-3-phosphoethanolamine (n-C18:1) transporter via facilitated diffusion (periplasm) (2AGPE181tipp)
   2-Acyl-sn-glycero-3-phosphoethanolamine (n-C18:1) [periplasm] -> 2-Acyl-sn-glycero-3-phosphoethanolamine (n-C18:1) [cytosol]
   Genes: CMKDEE_00898 or CMKDEE_02186

17. 2-Acyl-sn-glycero-3-phosphoglycerol (n-C12:0) transporter via facilitated diffusion (periplasm) (2AGPG120tipp)
   2-Acyl-sn-glycero-3-phosphoglycerol (n-C12:0) [periplasm] -> 2-Acyl-sn-glycero-3-phosphoglycerol (n-C12:0) [cytosol]
   Genes: CMKDEE_02186

18. 2-Acyl-sn-glycero-3-phosphoglycerol (n-C14:0) transporter via facilitated diffusion (periplasm) (2AGPG140tipp)
   2-Acyl-sn-glycero-3-phosphoglycerol (n-C14:0) [periplasm] -> 2-Acyl-sn-glycero-3-phosphoglycerol (n-C14:0) [cytosol]
   Genes: CMKDEE_02186

19. 2-Acyl-sn-glycero-3-phosphoglycerol (n-C14:1) transporter via facilitated diffusion (periplasm) (2AGPG141tipp)
   2-Acyl-sn-glycero-3-phosphoglycerol (n-C14:1) [periplasm] -> 2-Acyl-sn-glycero-3-phosphoglycerol (n-C14:1) [cytosol]
   Genes: CMKDEE_02186

20. 2-Acyl-sn-glycero-3-phosphoglycerol (n-C16:0) transporter via facilitated diffusion (periplasm) (2AGPG160tipp)
   2-Acyl-sn-glycero-3-phosphoglycerol (n-C16:0) [periplasm] -> 2-Acyl-sn-glycero-3-phosphoglycerol (n-C16:0) [cytosol]
   Genes: CMKDEE_00898 or CMKDEE_02186

21. 2-Acyl-sn-glycero-3-phosphoglycerol (n-C16:1) transporter via facilitated diffusion (periplasm) (2AGPG161tipp)
   2-Acyl-sn-glycero-3-phosphoglycerol (n-C16:1) [periplasm] -> 2-Acyl-sn-glycero-3-phosphoglycerol (n-C16:1) [cytosol]
   Genes: CMKDEE_00898 or CMKDEE_02186

22. 2-Acyl-sn-glycero-3-phosphoglycerol (n-C18:0) transporter via facilitated diffusion (periplasm) (2AGPG180tipp)
   2-Acyl-sn-glycero-3-phosphoglycerol (n-C18:0) [periplasm] -> 2-Acyl-sn-glycero-3-phosphoglycerol (n-C18:0) [cytosol]
   Genes: CMKDEE_00898 or CMKDEE_02186

23. 2-Acyl-sn-glycero-3-phosphoglycerol (n-C18:1) transporter via facilitated diffusion (periplasm) (2AGPG181tipp)
   2-Acyl-sn-glycero-3-phosphoglycerol (n-C18:1) [periplasm] -> 2-Acyl-sn-glycero-3-phosphoglycerol (n-C18:1) [cytosol]
   Genes: CMKDEE_00898 or CMKDEE_02186

24. 2 ketogluconate transporter (2DHGLCNkt_tpp)
   2-Dehydro-D-gluconate [periplasm] + H+ [periplasm] -> 2-Dehydro-D-gluconate [cytosol] + H+ [cytosol]

25. H+/Isovalerate symport (periplasm) (3MBt2pp)
   3-Methylbutanoic acid [periplasm] + H+ [periplasm] -> 3-Methylbutanoic acid [cytosol] + H+ [cytosol]
   Genes: CMKDEE_00291 or CMKDEE_03214

26. Na+/Isovalerate symport (periplasm) (3MBt4pp)
   3-Methylbutanoic acid [periplasm] + Sodium [periplasm] -> 3-Methylbutanoic acid [cytosol] + Sodium [cytosol]
   Genes: CMKDEE_00291 or CMKDEE_03214

27. 3OXOADPt LPAREN pp RPAREN (3OXOADPt_pp)
   3-Oxoadipate [periplasm] + H+ [periplasm] -> 3-Oxoadipate [cytosol] + H+ [cytosol]
   Genes: CMKDEE_02743

28. 3,4DHBZ1t LPAREN pp RPAREN (3_4DHBZ1t_pp)
   3,4-Dihydroxybenzoate [periplasm] + H+ [periplasm] -> 3,4-Dihydroxybenzoate [cytosol] + H+ [cytosol]
   Genes: CMKDEE_00606

29. 4 hydroxyphenylacetate transport in via proton symport periplasm (4HOXPACt2pp)
   4-Hydroxyphenylacetate [periplasm] + H+ [periplasm] -> 4-Hydroxyphenylacetate [cytosol] + H+ [cytosol]
   Genes: CMKDEE_00184

30. 4 Oxopentanoate transport via Na symport (4OXPTNtpp)
   4 Oxopentanoate [periplasm] + Sodium [periplasm] -> 4 Oxopentanoate [cytosol] + Sodium [cytosol]

31. 6 Hydroxy Nicotinic acid transport via proton symport  periplasm (6HNACt1pp)
   6-Hydroxynicotinate [periplasm] + H+ [periplasm] -> 6-Hydroxynicotinate [cytosol] + H+ [cytosol]
   Genes: CMKDEE_02005

32. N-Acetyl-D-glucosamine transport via PEP:Pyr PTS  (periplasm) (ACGAptspp)
   N-Acetyl-D-glucosamine [periplasm] + Phosphoenolpyruvate [cytosol] -> N-Acetyl-D-glucosamine 6-phosphate [cytosol] + Pyruvate [cytosol]
   Genes: CMKDEE_04307

33. Citrate transport via sodium symport  periplasm (ACONCt4pp)
   Cis-Aconitate [periplasm] + Sodium [periplasm] -> Cis-Aconitate [cytosol] + Sodium [cytosol]
   Genes: CMKDEE_00845 and CMKDEE_04713

34. Cisaconitate transport periplasm (ACONCtupp)
   Cis-Aconitate [periplasm] -> Cis-Aconitate [cytosol]
   Genes: CMKDEE_00845 and CMKDEE_04713

35. Acetate reversible transport via proton symport (periplasm) (ACt2rpp)
   Acetate [periplasm] + H+ [periplasm] -> Acetate [cytosol] + H+ [cytosol]
   Genes: CMKDEE_00291 or CMKDEE_03214

36. Na+/Acetate symport (periplasm) (ACt4pp)
   Acetate [periplasm] + Sodium [periplasm] -> Acetate [cytosol] + Sodium [cytosol]
   Genes: CMKDEE_00291 or CMKDEE_03214

37. Acetate transport in via proton symport (ACt5pp)
   Acetate [periplasm] + 2 H+ [periplasm] -> Acetate [cytosol] + 2 H+ [cytosol]
   Genes: CMKDEE_02087

38. Adenine transport via proton symport (reversible) (periplasm) (ADEt2rpp)
   Adenine [periplasm] + H+ [periplasm] -> Adenine [cytosol] + H+ [cytosol]
   Genes: CMKDEE_00936

39. AEP transport via ABC system periplasm (AEPabcpp)
   2-Aminoethylphosphonate [periplasm] + ATP [cytosol] + H2O [cytosol] -> 2-Aminoethylphosphonate [cytosol] + ADP [cytosol] + H+ [cytosol] + Phosphate [cytosol]
   Genes: (CMKDEE_00241 and CMKDEE_00244) or (CMKDEE_01973 and CMKDEE_03396) or (CMKDEE_01996 and CMKDEE_01997 and CMKDEE_01998)

40. 2-oxoglutarate reversible transport via symport (periplasm) (AKGt2rpp)
   2-Oxoglutarate [periplasm] + H+ [periplasm] -> 2-Oxoglutarate [cytosol] + H+ [cytosol]
   Genes: CMKDEE_02743

41. D-alanyl-D-alanine (DalaDala) transport via ABC system (periplasm) (ALAALAabcpp)
   D-Alanyl-D-alanine [periplasm] + ATP [cytosol] + H2O [cytosol] -> ADP [cytosol] + D-Alanyl-D-alanine [cytosol] + H+ [cytosol] + Phosphate [cytosol]
   Genes: (CMKDEE_03858 and CMKDEE_04088) or (CMKDEE_01358 and CMKDEE_03321 and CMKDEE_04086 and CMKDEE_04090) or (CMKDEE_01356 and CMKDEE_01358 and CMKDEE_03321 and CMKDEE_04086 and CMKDEE_04253) or (CMKDEE_01358 and CMKDEE_03321 and CMKDEE_03971 and CMKDEE_04089 and CMKDEE_04253) or (CMKDEE_01358 and CMKDEE_03321 and CMKDEE_04086 and CMKDEE_04089 and CMKDEE_04253) or (CMKDEE_01358 and CMKDEE_03321 and CMKDEE_04086 and CMKDEE_04089 and CMKDEE_04254) or (CMKDEE_01358 and CMKDEE_03745 and CMKDEE_03857 and CMKDEE_04086 and CMKDEE_04255) or (CMKDEE_01358 and CMKDEE_03857 and CMKDEE_03974 and CMKDEE_04086 and CMKDEE_04255) or (CMKDEE_01358 and CMKDEE_03857 and CMKDEE_04086 and CMKDEE_04254 and CMKDEE_04255)

42. L-alanine transport via ABC system (periplasm) (ALAabcpp)
   L-Alanine [periplasm] + ATP [cytosol] + H2O [cytosol] -> ADP [cytosol] + L-Alanine [cytosol] + H+ [cytosol] + Phosphate [cytosol]
   Genes: (CMKDEE_03892 and CMKDEE_04140) or (CMKDEE_01342 and CMKDEE_01343 and CMKDEE_01344 and CMKDEE_01639) or (CMKDEE_00761 and CMKDEE_01341 and CMKDEE_01342 and CMKDEE_01343 and CMKDEE_01344) or (CMKDEE_01340 and CMKDEE_01341 and CMKDEE_01342 and CMKDEE_01343 and CMKDEE_04396) or (CMKDEE_01341 and CMKDEE_01342 and CMKDEE_01343 and CMKDEE_01344 and CMKDEE_01639)

43. Ampicilin transport  periplasm (APCtpp)
   Ampicillin [periplasm] -> Ampicillin [cytosol]

44. L-arginine transport via ABC system (periplasm) (ARGabcpp), EC 3.6.3.21
   L-Arginine [periplasm] + ATP [cytosol] + H2O [cytosol] -> ADP [cytosol] + L-Arginine [cytosol] + H+ [cytosol] + Phosphate [cytosol]
   Genes: CMKDEE_04687 or CMKDEE_04785 or (CMKDEE_00053 and CMKDEE_01324) or (CMKDEE_01324 and CMKDEE_04687) or (CMKDEE_04190 and CMKDEE_04191) or (CMKDEE_04233 and CMKDEE_04234) or (CMKDEE_01324 and CMKDEE_02483 and CMKDEE_04687)

45. Arsenite efflux via ATP hydrolysis (periplasm) (ASO3t8pp), EC 3.6.3.16
   Arsenite [cytosol] + ATP [cytosol] + H2O [cytosol] -> ADP [cytosol] + Arsenite [periplasm] + H+ [cytosol] + Phosphate [cytosol]
   Genes: CMKDEE_01928

46. Arsenate reversible transport via symport (periplasm) (ASO4rt2rpp)
   Arsenate [periplasm] + H+ [periplasm] -> Arsenate [cytosol] + H+ [cytosol]
   Genes: CMKDEE_02403

47. L-aspartate transport via ABC system (periplasm) (ASPabcpp), EC 3.6.3.21
   L-Aspartate [periplasm] + ATP [cytosol] + H2O [cytosol] -> ADP [cytosol] + L-Aspartate [cytosol] + H+ [cytosol] + Phosphate [cytosol]
   Genes: (CMKDEE_04190 and CMKDEE_04191) or (CMKDEE_00508 and CMKDEE_03301 and CMKDEE_03302 and CMKDEE_03304) or (CMKDEE_00508 and CMKDEE_03301 and CMKDEE_04073 and CMKDEE_04076) or (CMKDEE_03301 and CMKDEE_04073 and CMKDEE_04074 and CMKDEE_04076)

48. L-aspartate uptake via facillitated diffusion (ASPtpp)
   L-Aspartate [periplasm] <-> L-Aspartate [cytosol]

49. Aspartate transport via proton symport (2 H) (periplasm) (ASPt2_2pp)
   L-Aspartate [periplasm] + 2 H+ [periplasm] -> L-Aspartate [cytosol] + 2 H+ [cytosol]
   Genes: CMKDEE_02087

50. Bicarbonate transport via ABC system (periplasm) (BCT1_syn)
   ATP [cytosol] + H2O [cytosol] + Bicarbonate [periplasm] -> ADP [cytosol] + H+ [cytosol] + Bicarbonate [cytosol] + Phosphate [cytosol]
   Genes: CMKDEE_00682 and CMKDEE_04806

51. Butanesulfonate transport via ABC system (periplasm) (BUTSO3abcpp)
   ATP [cytosol] + Butanesulfonate [periplasm] + H2O [cytosol] -> ADP [cytosol] + Butanesulfonate [cytosol] + H+ [cytosol] + Phosphate [cytosol]
   Genes: CMKDEE_03598 or (CMKDEE_00218 and CMKDEE_04804) or (CMKDEE_00854 and CMKDEE_02507) or (CMKDEE_00855 and CMKDEE_04776) or (CMKDEE_01295 and CMKDEE_03598) or (CMKDEE_02507 and CMKDEE_03597) or (CMKDEE_03597 and CMKDEE_04776) or (CMKDEE_00854 and CMKDEE_03007 and CMKDEE_03596) or (CMKDEE_01292 and CMKDEE_01294 and CMKDEE_01295) or (CMKDEE_01294 and CMKDEE_01295 and CMKDEE_03598) or (CMKDEE_01294 and CMKDEE_01295 and CMKDEE_04806)

52. Butyrate transport via proton symport, reversible (periplasm) (BUTt2rpp)
   Butyrate (n-C4:0) [periplasm] + H+ [periplasm] -> Butyrate (n-C4:0) [cytosol] + H+ [cytosol]
   Genes: CMKDEE_00291 or CMKDEE_03214

53. Butyrate transport via sodium symport (periplasm) (BUTt4pp)
   Butyrate (n-C4:0) [periplasm] + Sodium [periplasm] -> Butyrate (n-C4:0) [cytosol] + Sodium [cytosol]
   Genes: CMKDEE_00291 or CMKDEE_03214

54. Cadmium (Cd+2) transport out via proton antiport (periplasm) (CD2t4pp)
   Cadmium [cytosol] + H+ [periplasm] + Potassium [periplasm] -> Cadmium [periplasm] + H+ [cytosol] + Potassium [cytosol]
   Genes: CMKDEE_03460 and CMKDEE_03461

55. L-Cysteinylglycine (Cys-Gly) transport via ABC system (periplasm) (CGLYabcpp)
   ATP [cytosol] + Cys Gly [periplasm] + H2O [cytosol] -> ADP [cytosol] + Cys Gly [cytosol] + H+ [cytosol] + Phosphate [cytosol]
   Genes: (CMKDEE_01358 and CMKDEE_03321 and CMKDEE_04086 and CMKDEE_04090) or (CMKDEE_01356 and CMKDEE_01358 and CMKDEE_03321 and CMKDEE_04086 and CMKDEE_04253) or (CMKDEE_01358 and CMKDEE_03321 and CMKDEE_03971 and CMKDEE_04089 and CMKDEE_04253) or (CMKDEE_01358 and CMKDEE_03321 and CMKDEE_04086 and CMKDEE_04089 and CMKDEE_04253) or (CMKDEE_01358 and CMKDEE_03321 and CMKDEE_04086 and CMKDEE_04089 and CMKDEE_04254) or (CMKDEE_01358 and CMKDEE_03745 and CMKDEE_03857 and CMKDEE_04086 and CMKDEE_04255) or (CMKDEE_01358 and CMKDEE_03857 and CMKDEE_03974 and CMKDEE_04086 and CMKDEE_04255) or (CMKDEE_01358 and CMKDEE_03857 and CMKDEE_04086 and CMKDEE_04254 and CMKDEE_04255)

56. Chitobiose transport via PEP:Pyr PTS (periplasm) (CHTBSptspp)
   N,N'-diacetylchitobiose [periplasm] + Phosphoenolpyruvate [cytosol] -> Diacetylchitobiose-6-phosphate [cytosol] + Pyruvate [cytosol]
   Genes: CMKDEE_04307

57. Cinnamic acid transport  diffusion  periplasm (CINNMtpp)
   Trans-Cinnamate [cytosol] <-> Trans-Cinnamate [periplasm]

58. Citrate transport via sodium symport  periplasm (CITt4pp_1)
   Citrate [periplasm] + Sodium [periplasm] -> Citrate [cytosol] + Sodium [cytosol]
   Genes: CMKDEE_00845 and CMKDEE_04713

59. Citrate proton symport periplasm (CITt_kt)
   Citrate [periplasm] + H+ [periplasm] -> Citrate [cytosol] + H+ [cytosol]
   Genes: CMKDEE_01732 or CMKDEE_03673

60. Citrate transport periplasm (CITtupp)
   Citrate [periplasm] -> Citrate [cytosol]
   Genes: CMKDEE_00845 and CMKDEE_04713

61. Chloramphenicol transport via diffusion  periplasm to cytosol (CMt2ppi)
   Chloramphenicol [periplasm] -> Chloramphenicol [cytosol]

62. CO2 transporter via diffusion (periplasm) (CO2tpp)
   CO2 [periplasm] <-> CO2 [cytosol]
   Genes: none (spontaneous)

63. Cobalt transport out via proton antiporter (periplasm) (COBALTt4pp)
   Co2+ [cytosol] + H+ [periplasm] + Potassium [periplasm] -> Co2+ [periplasm] + H+ [cytosol] + Potassium [cytosol]
   Genes: CMKDEE_03460 and CMKDEE_03461

64. Creatine transport via proton symport  reversible  periplasm (CREATtpp)
   Creatine cytosol [periplasm] + H+ [periplasm] -> Creatine cytosol [cytosol] + H+ [cytosol]
   Genes: CMKDEE_01126

65. L-carnitine transport via ABC system (periplasm) (CRNabcpp)
   ATP [cytosol] + L-Carnitine [periplasm] + H2O [cytosol] -> ADP [cytosol] + L-Carnitine [cytosol] + H+ [cytosol] + Phosphate [cytosol]
   Genes: (CMKDEE_01377 and CMKDEE_01378 and CMKDEE_01380) or (CMKDEE_01378 and CMKDEE_01379 and CMKDEE_01380)

66. L-carnitine outward transport (H+ antiport) (CRNt2rpp)
   L-Carnitine [periplasm] + H+ [periplasm] -> L-Carnitine [cytosol] + H+ [cytosol]
   Genes: CMKDEE_02092 or CMKDEE_04460

67. Copper transport via ABC system (periplasm) (CUabcpp), EC 3.6.3.4
   ATP [cytosol] + Copper [periplasm] + H2O [cytosol] -> ADP [cytosol] + Copper [cytosol] + H+ [cytosol] + Phosphate [cytosol]
   Genes: CMKDEE_01939 or CMKDEE_02908

68. Cyanate transport via proton symport  periplasm (CYANt2pp)
   Hydrogen cyanide [periplasm] + H+ [periplasm] -> Hydrogen cyanide [cytosol] + H+ [cytosol]

69. Cyanate transport via proton symport (periplasm) (CYNTt2pp)
   Cyanate [periplasm] + H+ [periplasm] -> Cyanate [cytosol] + H+ [cytosol]

70. D-alanine transport via ABC peptide transporter (DALAabcpp)
   D-Alanine [periplasm] + ATP [cytosol] + H2O [cytosol] -> ADP [cytosol] + D-Alanine [cytosol] + H+ [cytosol] + Phosphate [cytosol]
   Genes: CMKDEE_00761 and CMKDEE_04393 and CMKDEE_04394 and CMKDEE_04396

71. D-arabinose transport via proton antiport (periplasm) (DARBt3ipp)
   D Arabinose [cytosol] + H+ [periplasm] -> D Arabinose [periplasm] + H+ [cytosol]
   Genes: CMKDEE_00460

72. D tyrosine reversible transport via proton symport  periplasm (DTYRt2rpp)
   H+ [periplasm] + D Tyrosine [periplasm] -> H+ [cytosol] + D Tyrosine [cytosol]

73. Ethanolamine transport in via proton symport (ETHAt2pp)
   Ethanolamine [periplasm] + H+ [periplasm] -> Ethanolamine [cytosol] + H+ [cytosol]
   Genes: CMKDEE_01839

74. Ethanesulfonate transport via ABC system (periplasm) (ETHSO3abcpp)
   ATP [cytosol] + Ethanesulfonate [periplasm] + H2O [cytosol] -> ADP [cytosol] + Ethanesulfonate [cytosol] + H+ [cytosol] + Phosphate [cytosol]
   Genes: CMKDEE_03598 or (CMKDEE_00218 and CMKDEE_04804) or (CMKDEE_00854 and CMKDEE_02507) or (CMKDEE_01295 and CMKDEE_03598) or (CMKDEE_00854 and CMKDEE_03007 and CMKDEE_03596) or (CMKDEE_01292 and CMKDEE_01294 and CMKDEE_01295) or (CMKDEE_01294 and CMKDEE_01295 and CMKDEE_03598) or (CMKDEE_01294 and CMKDEE_01295 and CMKDEE_04806)

75. Fatty-acid--CoA ligase (isobutanoate transport via vectoral Co-A coupling) (FACOAL40It2pp)
   ATP [cytosol] + CoA [cytosol] + H+ [periplasm] + Isobutyrate [periplasm] -> AMP [cytosol] + H+ [cytosol] + Isobutyryl-CoA [cytosol] + Diphosphate [cytosol]

76. Fatty-acid--CoA ligase (pentanoate / valerate transport via vectoral Co-A coupling) (FACOAL50t2pp)
   ATP [cytosol] + CoA [cytosol] + H+ [periplasm] + Pentanoate [periplasm] -> AMP [cytosol] + H+ [cytosol] + Diphosphate [cytosol] + Pentanoyl-CoA [cytosol]
   Genes: CMKDEE_03227

77. Formaldehyde transport via diffusion (periplasm) (FALDtpp)
   Formaldehyde [periplasm] <-> Formaldehyde [cytosol]
   Genes: none (spontaneous)

78. Ferribactin  ABC system  cytoplasm to periplasm (FBACabcpp)
   ATP [cytosol] + Ferribactin Pputida KT2440 specific [cytosol] + H2O [cytosol] -> ADP [cytosol] + Ferribactin Pputida KT2440 specific [periplasm] + H+ [cytosol] + Phosphate [cytosol]
   Genes: CMKDEE_01862

79. Iron (III) transport via ABC system (GTP) (periplasm) (FE3Gabcpp)
   Iron (Fe3+) [periplasm] + GTP [cytosol] + H2O [cytosol] -> Iron (Fe3+) [cytosol] + GDP [cytosol] + H+ [cytosol] + Phosphate [cytosol]
   Genes: CMKDEE_04676

80. Enterochelin transport (secretion) (FEENTERtpp)
   Enterochelin [cytosol] + H+ [periplasm] -> Enterochelin [periplasm] + H+ [cytosol]
   Genes: CMKDEE_01578

81. Fructose transport via PEP:Pyr PTS (f6p generating) (periplasm) (FRUpts2pp)
   D-Fructose [periplasm] + Phosphoenolpyruvate [cytosol] -> D-Fructose 6-phosphate [cytosol] + Pyruvate [cytosol]
   Genes: CMKDEE_04307

82. D-fructose transport via PEP:Pyr PTS (periplasm) (FRUptspp)
   D-Fructose [periplasm] + Phosphoenolpyruvate [cytosol] -> D-Fructose 1-phosphate [cytosol] + Pyruvate [cytosol]
   Genes: CMKDEE_04307

83. Fumarate transport via diffusion in (periplasm) (FUMt1pp)
   Fumarate [periplasm] <-> Fumarate [cytosol]

84. Succinate:fumarate antiporter (periplasm) (SUCFUMtpp)
   Fumarate [periplasm] + Succinate [cytosol] <-> Fumarate [cytosol] + Succinate [periplasm]

85. Succinate transport via proton symport (2 H) (periplasm) (SUCCt2_2pp)
   2 H+ [periplasm] + Succinate [periplasm] -> 2 H+ [cytosol] + Succinate [cytosol]
   Genes: CMKDEE_01770 or CMKDEE_02087

86. Fumarate transport via proton symport (2 H) (periplasm) (FUMt2_2pp)
   Fumarate [periplasm] + 2 H+ [periplasm] -> Fumarate [cytosol] + 2 H+ [cytosol]
   Genes: CMKDEE_02087

87. Sn-glycerol-3-phosphocholine transport via ABC system (periplasm) (G3PCabcpp)
   ATP [cytosol] + Sn-Glycero-3-phosphocholine [periplasm] + H2O [cytosol] -> ADP [cytosol] + Sn-Glycero-3-phosphocholine [cytosol] + H+ [cytosol] + Phosphate [cytosol]
   Genes: CMKDEE_03246 and CMKDEE_03247 and CMKDEE_03248 and CMKDEE_03249

88. Sn-glycerol-3-phosphoethanolamine transport via ABC system (periplasm) (G3PEabcpp)
   ATP [cytosol] + Sn-Glycero-3-phosphoethanolamine [periplasm] + H2O [cytosol] -> ADP [cytosol] + Sn-Glycero-3-phosphoethanolamine [cytosol] + H+ [cytosol] + Phosphate [cytosol]
   Genes: CMKDEE_03246 and CMKDEE_03247 and CMKDEE_03248 and CMKDEE_03249

89. Sn-glycerol-3-phosphoglycerol transport via ABC system (periplasm) (G3PGabcpp)
   ATP [cytosol] + Glycerophosphoglycerol [periplasm] + H2O [cytosol] -> ADP [cytosol] + Glycerophosphoglycerol [cytosol] + H+ [cytosol] + Phosphate [cytosol]
   Genes: CMKDEE_03246 and CMKDEE_03247 and CMKDEE_03248 and CMKDEE_03249

90. Sn-glycerol-3-phosphoethanolamine transport via ABC system (periplasm) (G3PIabcpp)
   ATP [cytosol] + Sn-Glycero-3-phospho-1-inositol [periplasm] + H2O [cytosol] -> ADP [cytosol] + Sn-Glycero-3-phospho-1-inositol [cytosol] + H+ [cytosol] + Phosphate [cytosol]
   Genes: CMKDEE_03246 and CMKDEE_03247 and CMKDEE_03248 and CMKDEE_03249

91. Sn-glycerol-3-phosphoserine transport via ABC system (periplasm) (G3PSabcpp)
   ATP [cytosol] + Glycerophosphoserine [periplasm] + H2O [cytosol] -> ADP [cytosol] + Glycerophosphoserine [cytosol] + H+ [cytosol] + Phosphate [cytosol]
   Genes: CMKDEE_03246 and CMKDEE_03247 and CMKDEE_03248 and CMKDEE_03249

92. D-galactarte transport via proton symport, reversible (periplasm) (GALCTt2rpp)
   D-Galactarate [periplasm] + H+ [periplasm] -> D-Galactarate [cytosol] + H+ [cytosol]
   Genes: CMKDEE_01524 or CMKDEE_02498

93. D-galacturonate transport via proton symport, reversible (periplasm) (GALURt2rpp)
   D-Galacturonate [periplasm] + H+ [periplasm] -> D-Galacturonate [cytosol] + H+ [cytosol]
   Genes: CMKDEE_01351 or (CMKDEE_00396 and CMKDEE_03647)

94. D-galactose transport via ABC system (periplasm) (GALabcpp), EC 3.6.3.17
   ATP [cytosol] + D-Galactose [periplasm] + H2O [cytosol] -> ADP [cytosol] + D-Galactose [cytosol] + H+ [cytosol] + Phosphate [cytosol]
   Genes: CMKDEE_03452 or (CMKDEE_00466 and CMKDEE_00467) or (CMKDEE_00465 and CMKDEE_00467 and CMKDEE_00468) or (CMKDEE_00465 and CMKDEE_00466 and CMKDEE_00467 and CMKDEE_00468)

95. D-gluconate transport via proton symport, reversible (periplasm) (GLCNt2rpp)
   D-Gluconate [periplasm] + H+ [periplasm] -> D-Gluconate [cytosol] + H+ [cytosol]
   Genes: CMKDEE_03219

96. D-glucarate transport via proton symport, reversible (periplasm) (GLCRt2rpp)
   D-Glucarate [periplasm] + H+ [periplasm] -> D-Glucarate [cytosol] + H+ [cytosol]
   Genes: CMKDEE_01524 or CMKDEE_02498

97. D-glucuronate transport via proton symport, reversible (periplasm) (GLCURt2rpp)
   D-Glucuronate [periplasm] + H+ [periplasm] -> D-Glucuronate [cytosol] + H+ [cytosol]
   Genes: CMKDEE_01351 or (CMKDEE_00396 and CMKDEE_03647)

98. D-glucose transport via ABC system (periplasm) (GLCabcpp), EC 3.6.3.17
   ATP [cytosol] + D-Glucose [periplasm] + H2O [cytosol] -> ADP [cytosol] + D-Glucose [cytosol] + H+ [cytosol] + Phosphate [cytosol]
   Genes: CMKDEE_03452 or (CMKDEE_00452 and CMKDEE_00453 and CMKDEE_00454 and CMKDEE_00455)

99. D-glucose transport via PEP:Pyr PTS (periplasm) (GLCptspp)
   D-Glucose [periplasm] + Phosphoenolpyruvate [cytosol] -> D-Glucose 6-phosphate [cytosol] + Pyruvate [cytosol]
   Genes: CMKDEE_04307

100. L-glutamine transport via ABC system (periplasm) (GLNabcpp), EC 3.6.3.21
   ATP [cytosol] + L-Glutamine [periplasm] + H2O [cytosol] -> ADP [cytosol] + L-Glutamine [cytosol] + H+ [cytosol] + Phosphate [cytosol]
   Genes: (CMKDEE_04233 and CMKDEE_04234) or (CMKDEE_01325 and CMKDEE_01326 and CMKDEE_04235) or (CMKDEE_01325 and CMKDEE_04190 and CMKDEE_04235)

101. L-glutamate transport via ABC system (periplasm) (GLUabcpp), EC 3.6.3.21
   ATP [cytosol] + L-Glutamate [periplasm] + H2O [cytosol] -> ADP [cytosol] + L-Glutamate [cytosol] + H+ [cytosol] + Phosphate [cytosol]
   Genes: (CMKDEE_04190 and CMKDEE_04191) or (CMKDEE_00508 and CMKDEE_03301 and CMKDEE_03302 and CMKDEE_03304) or (CMKDEE_00508 and CMKDEE_03301 and CMKDEE_04073 and CMKDEE_04076) or (CMKDEE_03301 and CMKDEE_04073 and CMKDEE_04074 and CMKDEE_04076)

102. L-glutamate transport via proton symport, reversible (periplasm) (GLUt2rpp)
   L-Glutamate [periplasm] + H+ [periplasm] -> L-Glutamate [cytosol] + H+ [cytosol]
   Genes: CMKDEE_01606

103. Na+/glutamate symport (periplasm) (GLUt4pp)
   L-Glutamate [periplasm] + Sodium [periplasm] -> L-Glutamate [cytosol] + Sodium [cytosol]
   Genes: CMKDEE_01606

104. Sn-Glycerol 2-phosphate transport via ABC system (periplasm) (GLYC2Pabcpp)
   ATP [cytosol] + Glycerol 2-phosphate [periplasm] + H2O [cytosol] -> ADP [cytosol] + Glycerol 2-phosphate [cytosol] + H+ [cytosol] + Phosphate [cytosol]
   Genes: CMKDEE_03246 and CMKDEE_03247 and CMKDEE_03248 and CMKDEE_03249

105. Sn-Glycerol 3-phosphate transport via ABC system (periplasm) (GLYC3Pabcpp), EC 3.6.3.20
   ATP [cytosol] + Glycerol 3-phosphate [periplasm] + H2O [cytosol] -> ADP [cytosol] + Glycerol 3-phosphate [cytosol] + H+ [cytosol] + Phosphate [cytosol]
   Genes: CMKDEE_03246 and CMKDEE_03247 and CMKDEE_03248 and CMKDEE_03249

106. D-glycerate transport via proton symport, reversible (periplasm) (GLYCAt2rpp)
   (R)-Glycerate [periplasm] + H+ [periplasm] -> (R)-Glycerate [cytosol] + H+ [cytosol]
   Genes: CMKDEE_02498

107. Glycerol transport via channel (periplasm) (GLYCtpp)
   Glycerol [cytosol] <-> Glycerol [periplasm]
   Genes: none (spontaneous)

108. Glycine transport via facillitated diffusion (GLYtpp)
   Glycine [cytosol] <-> Glycine [periplasm]

109. Guanosine transport out via proton antiport (periplasm) (GSNt3pp)
   Guanosine [cytosol] + H+ [periplasm] -> Guanosine [periplasm] + H+ [cytosol]
   Genes: CMKDEE_04168

110. Reduced glutathione via ABC system (periplasm) (GTHRDabcpp)
   ATP [cytosol] + Reduced glutathione [periplasm] + H2O [cytosol] -> ADP [cytosol] + Reduced glutathione [cytosol] + H+ [cytosol] + Phosphate [cytosol]
   Genes: CMKDEE_02667 and CMKDEE_02668 and CMKDEE_02669 and CMKDEE_02670

111. Guanine transport in via proton symport (periplasm) (GUAt2pp)
   Guanine [periplasm] + H+ [periplasm] -> Guanine [cytosol] + H+ [cytosol]
   Genes: CMKDEE_00936

112. H2O transport via diffusion (periplasm) (H2Otpp)
   H2O [periplasm] <-> H2O [cytosol]
   Genes: CMKDEE_00786 (can also be spontaneous)

113. Hydrogen transport diffusion (periplasm) (H2tpp)
   Hydrogen [periplasm] <-> Hydrogen [cytosol]
   Genes: none (spontaneous)

114. Mercury  Hg2  transport via diffusion  periplasm to cytoplasm (HG2tppi)
   Mercury charged 2 [periplasm] -> Mercury charged 2 [cytosol]

115. L-histidine transport via ABC system (periplasm) (HISabcpp), EC 3.6.3.21
   ATP [cytosol] + H2O [cytosol] + L-Histidine [periplasm] -> ADP [cytosol] + H+ [cytosol] + L-Histidine [cytosol] + Phosphate [cytosol]
   Genes: CMKDEE_04785 or (CMKDEE_01324 and CMKDEE_04785) or (CMKDEE_03892 and CMKDEE_04140) or (CMKDEE_04190 and CMKDEE_04191)

116. L-histidine reversible transport via proton symport (periplasm) (HISt2rpp)
   H+ [periplasm] + L-Histidine [periplasm] -> H+ [cytosol] + L-Histidine [cytosol]
   Genes: CMKDEE_03542

117. H+/K+ gastric/non-gastric P-ATPase and ABC ATPase (periplasm) (HKtpp), EC 3.6.3.10, 3.6.3.12
   ATP [cytosol] + H2O [cytosol] + Potassium [periplasm] -> ADP [cytosol] + H+ [periplasm] + Potassium [cytosol] + Phosphate [cytosol]
   Genes: CMKDEE_03015

118. L-homoserineserine efflux via proton symport (HOMt2pp)
   H+ [periplasm] + L-Homoserine [cytosol] -> H+ [cytosol] + L-Homoserine [periplasm]
   Genes: CMKDEE_02273

119. Hypoxanthine transport in via proton symport (periplasm) (HXANt2pp)
   H+ [periplasm] + Hypoxanthine [periplasm] -> H+ [cytosol] + Hypoxanthine [cytosol]
   Genes: CMKDEE_00936

120. Citrate transport via sodium symport  periplasm (ICITt4pp)
   Isocitrate [periplasm] + Sodium [periplasm] -> Isocitrate [cytosol] + Sodium [cytosol]
   Genes: CMKDEE_00845 and CMKDEE_04713

121. Isocitrate transport in via proton symport (ICITt_kt)
   H+ [periplasm] + Isocitrate [periplasm] -> H+ [cytosol] + Isocitrate [cytosol]
   Genes: CMKDEE_03673

122. Isocitrate transport periplasm (ICITtupp)
   Isocitrate [periplasm] -> Isocitrate [cytosol]
   Genes: CMKDEE_00845 and CMKDEE_04713

123. L-isoleucine transport via ABC system (periplasm) (ILEabcpp)
   ATP [cytosol] + H2O [cytosol] + L-Isoleucine [periplasm] -> ADP [cytosol] + H+ [cytosol] + L-Isoleucine [cytosol] + Phosphate [cytosol]
   Genes: (CMKDEE_04190 and CMKDEE_04191) or (CMKDEE_00761 and CMKDEE_04393 and CMKDEE_04394 and CMKDEE_04396) or (CMKDEE_01342 and CMKDEE_01343 and CMKDEE_01344 and CMKDEE_01639) or (CMKDEE_00761 and CMKDEE_01341 and CMKDEE_01342 and CMKDEE_01343 and CMKDEE_01344) or (CMKDEE_00957 and CMKDEE_02563 and CMKDEE_02567 and CMKDEE_02627 and CMKDEE_02628) or (CMKDEE_01340 and CMKDEE_01341 and CMKDEE_01342 and CMKDEE_01343 and CMKDEE_04396) or (CMKDEE_01341 and CMKDEE_01342 and CMKDEE_01343 and CMKDEE_01344 and CMKDEE_01639)

124. Indole transport via proton symport, irreversible (periplasm) (INDOLEt2pp)
   H+ [periplasm] + Indole [periplasm] -> H+ [cytosol] + Indole [cytosol]
   Genes: CMKDEE_03466 or CMKDEE_03467 or (CMKDEE_03464 and CMKDEE_03466) or (CMKDEE_03466 and CMKDEE_03467) or (CMKDEE_03464 and CMKDEE_03466 and CMKDEE_03467)

125. Inosine transport out via proton antiport (perisplasm) (INSt3pp)
   H+ [periplasm] + Inosine [cytosol] -> H+ [cytosol] + Inosine [periplasm]
   Genes: CMKDEE_04168

126. Isethionate transport via ABC system (periplasm) (ISETACabcpp)
   ATP [cytosol] + H2O [cytosol] + Isethionic acid [periplasm] -> ADP [cytosol] + H+ [cytosol] + Isethionic acid [cytosol] + Phosphate [cytosol]
   Genes: CMKDEE_03598 or (CMKDEE_00218 and CMKDEE_04804) or (CMKDEE_00854 and CMKDEE_02507) or (CMKDEE_00855 and CMKDEE_04776) or (CMKDEE_01295 and CMKDEE_03598) or (CMKDEE_02507 and CMKDEE_03597) or (CMKDEE_03597 and CMKDEE_04776) or (CMKDEE_00854 and CMKDEE_03007 and CMKDEE_03596) or (CMKDEE_01292 and CMKDEE_01294 and CMKDEE_01295) or (CMKDEE_01294 and CMKDEE_01295 and CMKDEE_03598) or (CMKDEE_01294 and CMKDEE_01295 and CMKDEE_04806)

127. KDO(2)-lipid IV A transport via ABC system (periplasm) (K2L4Aabcpp)
   ATP [cytosol] + H2O [cytosol] + KDO(2)-lipid IV(A) [cytosol] -> ADP [cytosol] + H+ [cytosol] + KDO(2)-lipid IV(A) [periplasm] + Phosphate [cytosol]
   Genes: CMKDEE_00491 or CMKDEE_02162

128. Lactose transport via proton aniport (periplasm) (LCTSt3ipp)
   H+ [periplasm] + Lactose [cytosol] -> H+ [cytosol] + Lactose [periplasm]
   Genes: CMKDEE_00460

129. L-cysteate transport via ABC system (periplasm) (LCYSTabcpp)
   L-Cysteate [periplasm] + ATP [cytosol] + H2O [cytosol] -> L-Cysteate [cytosol] + ADP [cytosol] + H+ [cytosol] + Phosphate [cytosol]
   Genes: (CMKDEE_00854 and CMKDEE_02507) or (CMKDEE_00854 and CMKDEE_03007 and CMKDEE_03596)

130. D-Malate transport via proton symport (2 H) (periplasm) (MALDt2_2pp)
   2 H+ [periplasm] + D-Malate [periplasm] -> 2 H+ [cytosol] + D-Malate [cytosol]
   Genes: CMKDEE_02087

131. Maltohexaose transport via ABC system (periplasm) (MALTHXabcpp)
   ATP [cytosol] + H2O [cytosol] + Maltohexaose [periplasm] -> ADP [cytosol] + H+ [cytosol] + Maltohexaose [cytosol] + Phosphate [cytosol]
   Genes: CMKDEE_03533

132. Maltose transport via ABC system (periplasm) (MALTabcpp), EC 3.6.3.19
   ATP [cytosol] + H2O [cytosol] + Maltose [periplasm] -> ADP [cytosol] + H+ [cytosol] + Maltose [cytosol] + Phosphate [cytosol]
   Genes: CMKDEE_03533

133. Maltose transport via PEP:Pyr PTS (periplasm) (MALTptspp)
   Maltose [periplasm] + Phosphoenolpyruvate [cytosol] -> Maltose 6'-phosphate [cytosol] + Pyruvate [cytosol]
   Genes: CMKDEE_04307

134. Malate transport via proton symport (2 H) (periplasm) (MALt2_2pp)
   2 H+ [periplasm] + L-Malate [periplasm] -> 2 H+ [cytosol] + L-Malate [cytosol]
   Genes: CMKDEE_01770 or CMKDEE_02087

135. D-mannose transport via PEP:Pyr PTS (periplasm) (MANptspp)
   D-Mannose [periplasm] + Phosphoenolpyruvate [cytosol] -> D-Mannose 6-phosphate [cytosol] + Pyruvate [cytosol]
   Genes: CMKDEE_04307

136. Melibiose transport in via antiport (periplasm) (MELIBt3ipp)
   H+ [periplasm] + Melibiose [cytosol] -> H+ [cytosol] + Melibiose [periplasm]
   Genes: CMKDEE_00460

137. Methanol reversible transport via diffusion (periplasm) (MEOHtrpp)
   Methanol [periplasm] <-> Methanol [cytosol]
   Genes: none (spontaneous)

138. D-methionine transport via ABC system (periplasm) (METDabcpp)
   ATP [cytosol] + H2O [cytosol] + D-Methionine [periplasm] -> ADP [cytosol] + H+ [cytosol] + D-Methionine [cytosol] + Phosphate [cytosol]
   Genes: CMKDEE_03076 or (CMKDEE_03076 and CMKDEE_03078) or (CMKDEE_00036 and CMKDEE_03077 and CMKDEE_04474) or (CMKDEE_02240 and CMKDEE_02241 and CMKDEE_02242)